One subsystem of Path2Models BMID000000141854, a genome-scale metabolic model of Bacillus anthracis (strain A0248): 3 reactions and 1 gene.
The model assigns no subsystems; reactions are grouped by the KEGG pathway of their KEGG reaction, so a group may be only a fragment of its pathway. Arrows are two-way because the pipeline did not curate directions.

- CoA + OPC4-3-ketoacyl-CoA ⇌ acetyl-CoA(4-) + jasmonoyl-CoA in the intracellular. R07899 (EC 2.3.1.16), encoded by BAA_5280. KEGG R07899.
- CoA + OPC6-3-ketoacyl-CoA ⇌ acetyl-CoA(4-) + OPC4-CoA in the intracellular. R07895 (EC 2.3.1.16), encoded by BAA_5280. KEGG R07895.
- CoA + OPC8-3-ketoacyl-CoA ⇌ acetyl-CoA(4-) + OPC6-CoA in the intracellular. R07891 (EC 2.3.1.16), encoded by BAA_5280. KEGG R07891.

Subsystem: alpha-Linolenic acid metabolism